AGORA2 Salmonella enterica subsp enterica serovar Enteritidis str 648901 1 17, a genome-scale metabolic model of Salmonella enterica subsp enterica serovar Enteritidis str 648901 1 17: subsystems with one or two reactions

Toluene degradation
1. (3S)-3-Hydroxyacyl-CoA:NAD+ oxidoreductase
   (Hydroxymethylphenyl)succinyl-CoA + Nicotinamide adenine dinucleotide <=> Benzoylsuccinyl-CoA + proton + Nicotinamide adenine dinucleotide - reduced  (cytosol)
   Genes: SEEE1616_RS33930 or SEEE1616_RS44060
2. 4-Carboxymethyl-4-methylbut-2-en-1,4-olide methylmutase
   4-Methylmuconolactone <=> 3-Methylmuconolactone  (cytosol)
   Genes: WP_000098736.1

Carbon fixation pathways in prokaryotes
1. 3-Hydroxypropionyl-CoA hydro-lyase
   3-hydroxypropanoyl-CoA(4-) <=> Water + acryloyl-CoA(4-)  (cytosol)
   Genes: (SEEE1616_RS33930 or SEEE1616_RS44060) or (WP_001069113.1 or SEEE1616_RS34885)

alpha-Linolenic acid metabolism
1. 8-[(1R,2R)-3-oxo-2-{(Z)-pent-2-enyl}cyclopentyl]octanoate:NADP+ 4-oxidoreductase
   8-[(1R,2R)-3-Oxo-2-{(Z)-pent-2-enyl}cyclopentyl]octanoate + Nicotinamide adenine dinucleotide phosphate <=> 9(S),13(S)-12-Oxo-PDA + proton + Nicotinamide adenine dinucleotide phosphate - reduced  (cytosol)
   Genes: WP_000814354.1

Glycine, serine and threonine metabolism
1. 2-Aminobut-2-enoate aminohydrolase (spontaneous)
   2-Aminobut-2-enoate + Water <=> 2-Oxobutanoate + Ammonium  (cytosol)
   Genes: SEEE1616_RS40435

Phosphonate and phosphinate metabolism
1. 2 aminoethylphosphonate pyruvate transaminase, EC 2.6.1.37
   (2-Aminoethyl)phosphonate + Pyruvate => L-alanine + Phosphonoacetaldehyde  (cytosol)
   Genes: SEEE1616_RS32080

Atrazine degradation
1. biuret amidohydrolase
   Biuret + Water <=> Allophanate + Ammonium  (cytosol)
   Genes: SEEE1616_RS46450 or WP_000114987.1
2. Biuret amidohydrolase
   Biuret + Water + proton <=> Carbon dioxide + Ammonium + Urea  (cytosol)
   Genes: SEEE1616_RS46450 or WP_000114987.1

Transport, extracellular
1. Benzamide diffusion extracellular to periplasm
   Benzamide [extracellular space] <=> Benzamide [periplasm]

Benzoate degradation
1. 1,2-dihydrodihydroxybenzoate dehydrogenase, EC 1.3.1.25
   cis-1,2-dihydroxycyclohexa-3,5-diene-1-carboxylate + Nicotinamide adenine dinucleotide => Catechol + Carbon dioxide + proton + Nicotinamide adenine dinucleotide - reduced  (cytosol)
   Genes: WP_000752163.1
2. 4-Carboxy-2-hydroxymuconate semialdehyde Hydrolase
   4-Carboxy-2-hydroxymuconate semialdehyde + Water <=> 4-Carboxy-2-oxo-4-pentenoate + Formate + proton  (cytosol)
   Genes: SEEE1616_RS33025

C5-branched dibasic acid metabolism
1. (3S)-citryl-CoA oxaloacetate-lyase (acetyl-CoA-forming)
   (3S)-Citryl-CoA <=> Acetyl-CoA + proton + Oxaloacetate  (cytosol)
   Genes: WP_000478653.1 or SEEE1616_RS26045

Oxidative phosphorylation
1. Cytochrome c peroxidase, EC 1.11.1.5
   2 Ferrocytochrome C + Hydrogen peroxide + 2 proton => 2 Ferricytochrome c + 2 Water  (cytosol)
   Genes: WP_000724474.1
2. Inorganic Diphosphatase, EC 3.6.1.1
   Water + Diphosphate => proton + 2 hydrogenphosphate  (cytosol)
   Genes: (WP_000055079.1 or SEEE1616_RS45340) or WP_001231952.1

Biosynthesis of siderophore group nonribosomal peptides
1. isochorismatase, EC 3.3.2.1
   Water + Isochorismate => 2,3-Dihydro-2,3-dihydroxybenzoate + Pyruvate  (cytosol)
   Genes: SEEE1616_RS29015 or WP_001007166.1
2. 2,3-dihydro-2,3-dihydroxybenzoate dehydrogenase, EC 1.3.1.28
   2,3-Dihydro-2,3-dihydroxybenzoate + Nicotinamide adenine dinucleotide <=> 2,3-Dihydroxybenzoate + proton + Nicotinamide adenine dinucleotide - reduced  (cytosol)
   Genes: SEEE1616_RS29010

Nicotine degradation
1. 2,6-dihydroxypseudooxynicotine hydrolase
   2,6-Dihydroxypseudooxynicotine + Water <=> 2,6-Dihydroxypyridine + 4-Methylaminobutyrate + proton  (cytosol)
   Genes: SEEE1616_RS33025
2. 2,3-Dimethylmalate pyruvate-lyase
   2,3-Dimethylmalate <=> Propionate + Pyruvate  (cytosol)
   Genes: WP_000640013.1

tRNA Charging
1. glutamyl-tRNA reductase, EC 1.2.1.70
   L-Glutamyl-tRNA(Glu) + proton + Nicotinamide adenine dinucleotide phosphate - reduced => L-Glutamate 1-semialdehyde + Nicotinamide adenine dinucleotide phosphate + tRNA (Glu)  (cytosol)
   Genes: SEEE1616_RS31460 or WP_001724556.1
2. Glutamyl-tRNA synthetase, EC 6.1.1.17
   ATP + L-glutamate + tRNA (Glu) => AMP + L-Glutamyl-tRNA(Glu) + Diphosphate  (cytosol)
   Genes: SEEE1616_RS28860

Inorganic ion metabolism
1. Hg:NADP+ oxidoreductase
   Mercury + Nicotinamide adenine dinucleotide phosphate <=> proton + Hg2+ + Nicotinamide adenine dinucleotide phosphate - reduced  (cytosol)
   Genes: SEEE1616_RS33145

Xylene degradation
1. 2-Hydroxy-6-oxo-7-methylocta-2,4-dienoate acylhydrolase
   2-Hydroxy-6-oxo-7-methylocta-2,4-dienoate + Water <=> proton + Isobutyrate, 2-Methylpropanoate + 2-Oxopent-4-enoate  (cytosol)
   Genes: SEEE1616_RS33025
2. 2-hydroxymuconic semi-aldehyde (m-xylene)
   Acetate + proton + 2-Oxopent-4-enoate <=> 2-Hydroxy-6-oxo-hept-2,4-dienoate + Water  (cytosol)
   Genes: SEEE1616_RS33025

Arachidonic acid metabolism
1. Glutathione Peroxidase, EC 1.11.1.9
   5(S)-HPETE(1-) + 2 Reduced glutathione => 5(S)-HETE + Oxidized glutathione + Water  (cytosol)
   Genes: WP_001181567.1 or SEEE1616_RS34195

Histone phosphorylation
1. [Protein]-L-serine epimerase
   Protein serine <=> [Protein]-D-serine  (cytosol)
   Genes: SEEE1616_RS27385 or WP_000201805.1
2. ATP:protein-L-histidine N(pi)-phosphotransferase
   ATP + Protein histidine => ADP + proton + Protein N-pros-phosphohistidine  (cytosol)
   Genes: WP_000095689.1 or SEEE1616_RS44320 or SEEE1616_RS35775

Limonene and pinene degradation
1. cis-2-Methyl-5-isopropylhexa-2,5-dienal dehydrogenase
   cis-2-Methyl-5-isopropylhexa-2,5-dienal + Water + Nicotinamide adenine dinucleotide <=> cis-2-Methyl-5-isopropylhexa-2,5-dienoic acid + 2 proton + Nicotinamide adenine dinucleotide - reduced  (cytosol)
   Genes: WP_000799940.1 or WP_001289141.1 or SEEE1616_RS33490
2. trans-2-Methyl-5-isopropylhexa-2,5-dienal dehydrogenase
   Water + Nicotinamide adenine dinucleotide + trans-2-Methyl-5-isopropylhexa-2,5-dienal <=> 2 proton + Nicotinamide adenine dinucleotide - reduced + trans-2-Methyl-5-isopropylhexa-2,5-dienoic acid  (cytosol)
   Genes: SEEE1616_RS33490 or WP_000799940.1 or WP_001289141.1

Alkaloid synthesis
1. N-Methylputrescine:Oxygen Oxidoreductase (Deaminating), EC 1.4.3.6
   N-methylputrescinium(2+) + O2 => 1-methylpyrrolinium + Hydrogen peroxide + Ammonium  (cytosol)
   Genes: WP_001094307.1

Naphthalene degradation
1. Spore photoproduct lyase (EC 4.1.99.-)
   2-Methylnaphthalene + Fumarate => Naphthyl-2-methyl-succinic acid  (cytosol)
   Genes: WP_001076978.1
2. Acetyl-CoA:acetoacetyl-CoA transferase, alpha subunit (EC 2.8.3.8), EC 2.8.3.-
   Naphthyl-2-methyl-succinic acid + Succinyl-CoA <=> Naphthyl-2-methyl-succinyl-CoA + Succinate  (cytosol)
   Genes: SEEE1616_RS42675 and SEEE1616_RS42675

Chloroalkane and chloroalkene degradation
1. 3-Oxopropanoate hydro-lyase
   3-oxopropanoate <=> Water + Propynoate  (cytosol)
   Genes: WP_000157764.1

D-Arginine and D-ornithine metabolism
1. Ornithine racemase
   Ornithine <=> D-ornithinium(1+)  (cytosol)
   Genes: SEEE1616_RS33930 or SEEE1616_RS44060

Oxalate metabolism
1. Oxalate:CoA ligase (AMP-forming), EC 6.2.1.8
   ATP + Coenzyme A + proton + oxalate(2-) <=> AMP + oxalyl-CoA + Diphosphate  (cytosol)
   Genes: SEEE1616_RS33055 or WP_000153663.1

Cyanoamino acid metabolism
1. (Z)-phenylacetaldehyde-oxime hydro-lyase
   (Z)-Phenylacetaldehyde oxime <=> Benzyl cyanide + Water  (cytosol)
   Genes: SEEE1616_RS46155 or WP_000197907.1 or SEEE1616_RS27255 or SEEE1616_RS43855 or WP_000976814.1

Aminophosphonate metabolism
1. phosphonoacetaldehyde hydrolase, EC 3.11.1.1
   Water + Phosphonoacetaldehyde => Acetaldehyde + hydrogenphosphate  (cytosol)
   Genes: SEEE1616_RS32075 or WP_001675137.1

CoA catabolism
1. (R)-Pantetheine Amidohydrolase, EC 3.5.1.92
   Water + pantetheine => cysteaminium + (R)-Pantothenate  (cytosol)
   Genes: SEEE1616_RS34340 or WP_000368441.1
2. ATP:Pantothenate 4-Phosphotransferase, EC 2.7.1.33
   N-[(R)-pantothenoyl]-L-cysteinate + ATP <=> N-((R)-4-Phosphopantothenoyl)-L-cysteine + ADP + proton  (cytosol)
   Genes: SEEE1616_RS42330

Lipoate metabolism
1. RE1944, EC 2.3.1.65
   ATP + Lipoate <=> lipoyl-AMP(1-) + Diphosphate  (cytosol)
   Genes: SEEE1616_RS41265 or SEEE1616_RS41270

Phosphatidylinositol phosphate metabolism
1. RE3270C
   Water + 1-phosphatidyl-1D-myo-inositol 3-phosphate(3-) <=> 1-phosphatidyl-1D-myo-inositol(1-) + hydrogenphosphate  (cytosol)
   Genes: WP_000106848.1

Carbon fixation in photosynthetic organisms
1. Sedoheptulose 1,7-bisphosphate 1-phosphohydrolase
   Water + Sedoheptulose 1,7-bisphosphate => hydrogenphosphate + Sedoheptulose 7-phosphate  (cytosol)
   Genes: SEEE1616_RS43160

Isoquinoline alkaloid biosynthesis
1. S-Adenosyl-L-methionine:unsaturated-phospholipid methyltransferase
   S-Adenosyl-L-methionine + Phospholipid olefinic fatty acid <=> S-Adenosyl-L-homocysteine + proton + Phospholipid methylene fatty acid  (cytosol)
   Genes: SEEE1616_RS33990

Bile acid synthesis
1. Alcohol Dehydrogenase Bile Acid Biosynthesis
   Nicotinamide adenine dinucleotide + 5beta-cholestane-3alpha,7alpha,26-triol <=> proton + Nicotinamide adenine dinucleotide - reduced + 3alpha,7alpha-dihydroxy-5beta-cholestan-26-al  (cytosol)
   Genes: WP_000864924.1 or WP_000645184.1 or SEEE1616_RS45100 or WP_000152558.1 or SEEE1616_RS28145 or SEEE1616_RS33230